Pathway: Pantothenate and CoA biosynthesis - Microcystis sp. BLCC-F210
KEGG pathway mibl00770
Organism: Microcystis sp. BLCC-F210 (Prokaryotes > Bacteria > Cyanobacteriota > Microcystis)
Derived from the reference map by orthology, which does not show that the pathway is active here.
Only part of this genome's gene assignments is listed here.
Class: Metabolism > Metabolism of cofactors and vitamins

Reactions:
* 3-Methyl-2-oxobutanoic acid => 2-Dehydropantoate. 5,10-Methylenetetrahydrofolate + 3-Methyl-2-oxobutanoic acid + H2O <=> Tetrahydrofolate + 2-Dehydropantoate (R01226, EC 2.1.2.11). Catalysed by 3-methyl-2-oxobutanoate hydroxymethyltransferase: panB (ACE3JL_08870).
* Pantetheine 4'-phosphate <=> Dephospho-CoA. ATP + Pantetheine 4'-phosphate <=> Diphosphate + Dephospho-CoA (R03035, EC 2.7.7.3). Catalysed by pantetheine-phosphate adenylyltransferase: coaD (ACE3JL_03945).
* L-Aspartate => beta-Alanine. L-Aspartate <=> beta-Alanine + CO2 (R00489, EC 4.1.1.11). Catalysed by aspartate 1-decarboxylase: panD (ACE3JL_10950).
* Dephospho-CoA => CoA. ATP + Dephospho-CoA <=> ADP + CoA (R00130, EC 2.7.1.24). Catalysed by dephospho-CoA kinase: coaE (ACE3JL_03635).
* Pyruvate => (S)-2-Acetolactate. (S)-2-Acetolactate + CO2 <=> 2 Pyruvate (R00226, EC 2.2.1.6). Catalysed by acetolactate synthase I/III small subunit: ilvN (ACE3JL_11865).
* (S)-2-Acetolactate => (R)-2,3-Dihydroxy-3-methylbutanoate. (R)-2,3-Dihydroxy-3-methylbutanoate + NADP+ <=> (S)-2-Acetolactate + NADPH + H+ (R04439, EC 1.1.1.86). Catalysed by ketol-acid reductoisomerase: ilvC (ACE3JL_19260).
* (R)-2,3-Dihydroxy-3-methylbutanoate => 3-Methyl-2-oxobutanoic acid. (R)-2,3-Dihydroxy-3-methylbutanoate <=> 3-Methyl-2-oxobutanoic acid + H2O (R04441, EC 4.2.1.9). Catalysed by dihydroxy-acid dehydratase: ilvD (ACE3JL_21665).

Modules complete in this genome:
* Valine/isoleucine biosynthesis, pyruvate => valine / 2-oxobutanoate => isoleucine (M00019)
* Coenzyme A biosynthesis, pantothenate => CoA (M00120)
